One subsystem of Gut microbiome atlas model msp_0388, a genome-scale metabolic model of Faecalibacterium prausnitzii 3 (metagenomic species pangenome msp_0388): 3 reactions.
The model file names no subsystems; reactions are grouped by the subsystem or pathway that their identifiers have in BiGG, VMH, KEGG or MetaCyc, so a group may be only a fragment of its pathway.

reaction | equation | compartment | EC | gene rule | PMID
L-Alanine racemase | L-Alanine <=> D-Alanine | cytosol | 5.1.1.1 | - | -
D-AlanineD-Alanine ligase (ADP-forming) | ATP + 2 D-Alanine => ADP + Phosphate + H+ + Ala-Ala | cytosol | 6.3.2.4 | - | -
D-Alanine:poly(ribitol phosphate) ligase (AMP-forming) | ATP + D-Alanine + (Ribitol phosphate)n <=> PPi + AMP + O-D-Alanyl-poly(ribitol phosphate) | cytosol | 6.1.1.13 | - | -

Subsystem: D-Alanine metabolism